A KEGG organism pathway
Organism: Elizabethkingia anophelis JM-87 (Prokaryotes > Bacteria > Bacteroidota > Elizabethkingia)
Derived from the reference map by orthology, which does not show that the pathway is active here.

Reaction sequence 1 (genes listed for only part of it):
1. Acetyl-CoA <=> Acetoacetyl-CoA. 2 Acetyl-CoA <=> CoA + Acetoacetyl-CoA (R00238, EC 2.3.1.9). Catalysed by acetyl-CoA C-acetyltransferase: BBD30_02780, BBD30_02790, BBD30_15535.
2. Acetoacetyl-CoA + Acetyl-CoA => (S)-3-Hydroxy-3-methylglutaryl-CoA. (S)-3-Hydroxy-3-methylglutaryl-CoA + CoA <=> Acetyl-CoA + H2O + Acetoacetyl-CoA (R01978, EC 2.3.3.10). Catalysed by hydroxymethylglutaryl-CoA synthase: BBD30_10930.
3. (S)-3-Hydroxy-3-methylglutaryl-CoA => Acetoacetate + Acetyl-CoA. (S)-3-Hydroxy-3-methylglutaryl-CoA <=> Acetyl-CoA + Acetoacetate (R01360, EC 4.1.3.4). Catalysed by hydroxymethylglutaryl-CoA lyase: BBD30_06000.
4. Acetoacetate <=> (R)-3-Hydroxybutanoate. Reaction R01361. No gene is listed for this step.
5. From the product of step 3: Acetoacetate => Acetone. Reaction R01366. No gene is listed for this step.

Further reactions:
- Succinate semialdehyde => Succinate. Succinate semialdehyde + NAD+ + H2O <=> Succinate + NADH + H+ (R00713, EC 1.2.1.16). Catalysed by succinate-semialdehyde dehydrogenase / glutarate-semialdehyde dehydrogenase: BBD30_05015.
- Succinate semialdehyde => Succinate. Succinate semialdehyde + NADP+ + H2O <=> Succinate + NADPH + H+ (R00714, EC 1.2.1.16, 1.2.1.79). Catalysed by succinate-semialdehyde dehydrogenase / glutarate-semialdehyde dehydrogenase: BBD30_05015.
- Acetoacetate <=> Acetoacetyl-CoA. Succinyl-CoA + Acetoacetate <=> Succinate + Acetoacetyl-CoA (R00410, EC 2.8.3.5). Catalysed by 3-oxoacid CoA-transferase subunit A: BBD30_16720; 3-oxoacid CoA-transferase subunit B: BBD30_16730.
- Succinate <=> Fumarate. Quinone + Succinate <=> Hydroquinone + Fumarate (R02164, EC 1.3.5.1). Catalysed by succinate dehydrogenase flavoprotein subunit: sdhA (BBD30_02895), sdhA (BBD30_05075); succinate dehydrogenase iron-sulfur subunit: BBD30_02890, BBD30_05070; succinate dehydrogenase cytochrome b subunit: BBD30_02900, BBD30_05080.
- Pyruvate => (S)-2-Acetolactate. (S)-2-Acetolactate + CO2 <=> 2 Pyruvate (R00226, EC 2.2.1.6). Catalysed by acetolactate synthase I/II/III large subunit: BBD30_09540; acetolactate synthase I/III small subunit: BBD30_09545.
- (S)-2-Acetolactate => (R)-Acetoin. (S)-2-Acetolactate <=> (R)-Acetoin + CO2 (R02948, EC 4.1.1.5). Catalysed by acetolactate decarboxylase: BBD30_07250.
- Crotonoyl-CoA => Butanoyl-CoA. Butanoyl-CoA + NAD+ <=> Crotonoyl-CoA + NADH + H+ (R01171, EC 1.3.1.44). Catalysed by enoyl-[acyl-carrier protein] reductase / trans-2-enoyl-CoA reductase (NAD+): BBD30_11810.
- Crotonoyl-CoA <=> (S)-3-Hydroxybutanoyl-CoA. (S)-3-Hydroxybutanoyl-CoA <=> Crotonoyl-CoA + H2O (R03026, EC 4.2.1.150). Catalysed by short-chain-enoyl-CoA hydratase: BBD30_07790.
- (S)-3-Hydroxybutanoyl-CoA <=> Acetoacetyl-CoA. (S)-3-Hydroxybutanoyl-CoA + NAD+ <=> Acetoacetyl-CoA + NADH + H+ (R01975, EC 1.1.1.35). Catalysed by 3-hydroxyacyl-CoA dehydrogenase: BBD30_15735.
- (S)-3-Hydroxybutanoyl-CoA <=> Acetoacetyl-CoA. (S)-3-Hydroxybutanoyl-CoA + NADP+ <=> Acetoacetyl-CoA + NADPH + H+ (R01976, EC 1.1.1.157). Catalysed by 3-hydroxybutyryl-CoA dehydrogenase: BBD30_02930, BBD30_09330, BBD30_18760.

The pathway described above: Butanoate metabolism - Elizabethkingia anophelis JM-87
KEGG pathway een00650
Class: Metabolism > Carbohydrate metabolism
